400673.7 (emmamglass/PATHGENN): Metabolism of xenobiotics by cytochrome P450
Organism: Legionella pneumophila str. Corby
20 reactions and 9 genes.
The model file names no subsystems; reactions are grouped by the subsystem or pathway that their identifiers have in BiGG, VMH, KEGG or MetaCyc, so a group may be only a fragment of its pathway.
The model names genes by KEGG entries, such as hsi:BOX17_13615. These are probably homologs, not this organism's own genes.

reaction | equation | compartment | EC | gene rule | PMID
glutathione-S-transferase | 2,3-Epoxyaflatoxin B1 + GSH <-> Aflatoxin B1exo-8,9-epoxide-GSH | cytosol | 2.5.1.18 | hsi:BOX17_13615 or lph:LPV_2182 or sjp:SJA_C1-19860 or calh:IJ00_09070 | -
1,1-Dichloroethylene-Epoxide:Glutathione S-(Chloroepoxyethyl)Transferase [2-(S-Glutathionyl)Acetyl-Chloride-Forming] | 2,2-Dichlorooxirane + GSH <-> 2-(S-Glutathionyl)acetyl chloride + H+ + Cl- | cytosol | 2.5.1.18 | hsi:BOX17_13615 or lph:LPV_2182 or sjp:SJA_C1-19860 or calh:IJ00_09070 | -
Trichloroethene:Glutathione S-(1,2-Dichlorovinyl)Transferase | TCE + GSH <-> DCVG + H+ + Cl- | cytosol | 2.5.1.18 | hsi:BOX17_13615 or lph:LPV_2182 or sjp:SJA_C1-19860 or calh:IJ00_09070 | -
2-(S-Glutathionyl)Acetyl-Chloride:Glutathione 2-(S-Glutathionyl)Acetyltransferase | GSH + 2-(S-Glutathionyl)acetyl chloride <-> 2-(S-Glutathionyl)acetyl glutathione + H+ + Cl- | cytosol | 2.5.1.18 | hsi:BOX17_13615 or lph:LPV_2182 or sjp:SJA_C1-19860 or calh:IJ00_09070 | -
Chloroacetyl-Chloride:Glutathione S-Chloroacetyltransferase | Chloroacetyl chloride + GSH <-> S-(2-Chloroacetyl)glutathione + H+ + Cl- | cytosol | 2.5.1.18 | hsi:BOX17_13615 or lph:LPV_2182 or sjp:SJA_C1-19860 or calh:IJ00_09070 | -
1-Nitro-5-Hydroxy-6-Glutathionyl-5,6-Dihydronaphthalene Glutathione-Lyase (Epoxide-Forming) | 1-Nitronaphthalene-5,6-oxide + GSH <-> 1-Nitro-5-hydroxy-6-glutathionyl-5,6-dihydronaphthalene | cytosol | 2.5.1.18 | hsi:BOX17_13615 or lph:LPV_2182 or sjp:SJA_C1-19860 or calh:IJ00_09070 | -
1-Nitro-7-Hydroxy-8-Glutathionyl-7,8-Dihydronaphthalene Glutathione-Lyase (Epoxide-Forming) | 1-Nitronaphthalene-7,8-oxide + GSH <-> 1-Nitro-7-hydroxy-8-glutathionyl-7,8-dihydronaphthalene | cytosol | 2.5.1.18 | hsi:BOX17_13615 or lph:LPV_2182 or sjp:SJA_C1-19860 or calh:IJ00_09070 | -
2,3-Dihydro-2-S-Glutathionyl-3-Hydroxy Bromobenzene Glutathione-Lyase (Epoxide-Forming) | Bromobenzene-2,3-oxide + GSH <-> 2,3-Dihydro-2-S-glutathionyl-3-hydroxy bromobenzene | cytosol | 2.5.1.18 | hsi:BOX17_13615 or lph:LPV_2182 or sjp:SJA_C1-19860 or calh:IJ00_09070 | -
7,8-dihydro-7-hydroxy-8-S-glutathionyl-benzo[a]pyrene hydrolase | Benzo[a]pyrene-cis-7,8-dihydrodiol + GSH <-> 7,8-Dihydro-7-hydroxy-8-S-glutathionyl-benzo[a]pyrene + H2O | cytosol | 2.5.1.18 | hsi:BOX17_13615 or lph:LPV_2182 or sjp:SJA_C1-19860 or calh:IJ00_09070 | -
(1S)-Hydroxy-(2S)-Glutathionyl-1,2-Dihydronaphthalene Glutathione-Lyase (Epoxide-Forming) | (1S,2R)-Naphthalene epoxide + GSH <-> (1S)-Hydroxy-(2S)-glutathionyl-1,2-dihydronaphthalene | cytosol | 2.5.1.18 | hsi:BOX17_13615 or lph:LPV_2182 or sjp:SJA_C1-19860 or calh:IJ00_09070 | -
S-(2,2-Dichloro-1-Hydroxy)Ethyl-Glutathione 2,2-Dichloroacetaldehyde-Lyase (Glutathione-Forming) | 2,2-Dichloroacetaldehyde + GSH <-> S-(2,2-Dichloro-1-hydroxy)ethyl glutathione | cytosol | 2.5.1.18 | hsi:BOX17_13615 or lph:LPV_2182 or sjp:SJA_C1-19860 or calh:IJ00_09070 | -
4,5-Dihydro-4-Hydroxy-5-S-Glutathionyl-Benzo[A]Pyrene Glutathione-Lyase (Epoxide-Forming) | Benzo[a]pyrene-4,5-oxide + GSH <-> 4,5-Dihydro-4-hydroxy-5-S-glutathionyl-benzo[a]pyrene | cytosol | 2.5.1.18 | hsi:BOX17_13615 or lph:LPV_2182 or sjp:SJA_C1-19860 or calh:IJ00_09070 | -
2-Bromoacetaldehyde:Glutathione S-(Formylmethyl)Transferase | 2-Bromoacetaldehyde + GSH <-> HBr + S-(Formylmethyl)glutathione + H+ | cytosol | 2.5.1.18 | hsi:BOX17_13615 or lph:LPV_2182 or sjp:SJA_C1-19860 or calh:IJ00_09070 | -
1,2-Dibromoethane:Glutathione Ethylenetransferase | 1,2-Dibromoethane + GSH <-> Glutathione episulfonium ion + H+ + 2 HBr | cytosol | 2.5.1.18 | hsi:BOX17_13615 or lph:LPV_2182 or sjp:SJA_C1-19860 or calh:IJ00_09070 | -
(1R)-Glutathionyl-(2R)-Hydroxy-1,2-Dihydronaphthalene Glutathione-Lyase (Epoxide-Forming) | GSH + (1S,2R)-Naphthalene epoxide <-> (1R)-Glutathionyl-(2R)-hydroxy-1,2-dihydronaphthalene | cytosol | 2.5.1.18 | hsi:BOX17_13615 or lph:LPV_2182 or sjp:SJA_C1-19860 or calh:IJ00_09070 | -
3,4-Dihydro-3-Hydroxy-4-S-Glutathionyl Bromobenzene Glutathione-Lyase (Epoxide-Forming) | Bromobenzene-3,4-oxide + GSH <-> 3,4-Dihydro-3-hydroxy-4-S-glutathionyl bromobenzene | cytosol | 2.5.1.18 | hsi:BOX17_13615 or lph:LPV_2182 or sjp:SJA_C1-19860 or calh:IJ00_09070 | -
1-Nitro-5-Glutathionyl-6-Hydroxy-5,6-Dihydronaphthalene Glutathione-Lyase (Epoxide-Forming) | GSH + 1-Nitronaphthalene-5,6-oxide <-> 1-Nitro-5-glutathionyl-6-hydroxy-5,6-dihydronaphthalene | cytosol | 2.5.1.18 | hsi:BOX17_13615 or lph:LPV_2182 or sjp:SJA_C1-19860 or calh:IJ00_09070 | -
(1R)-Hydroxy-(2R)-Glutathionyl-1,2-Dihydronaphthalene Glutathione-Lyase (Epoxide-Forming) | (1R,2S)-Naphthalene epoxide + GSH <-> (1R)-Hydroxy-(2R)-glutathionyl-1,2-dihydronaphthalene | cytosol | 2.5.1.18 | hsi:BOX17_13615 or lph:LPV_2182 or sjp:SJA_C1-19860 or calh:IJ00_09070 | -
1-Nitro-7-Glutathionyl-8-Hydroxy-7,8-Dihydronaphthalene Glutathione-Lyase (Epoxide-Forming) | GSH + 1-Nitronaphthalene-7,8-oxide <-> 1-Nitro-7-glutathionyl-8-hydroxy-7,8-dihydronaphthalene | cytosol | 2.5.1.18 | hsi:BOX17_13615 or lph:LPV_2182 or sjp:SJA_C1-19860 or calh:IJ00_09070 | -
Trichloroethanol:NAD+ oxidoreductase | Chloral hydrate + NADH + H+ <-> Trichloroethanol + H2O + NAD | cytosol | 1.1.1.1 | hya:HY04AAS1_1631 or rpb:RPB_1148 or reh:H16_B1699 or lpc:LPC_1984 or ret:RHE_CH02884 | -

Genes: hsi:BOX17_13615, lph:LPV_2182, sjp:SJA_C1-19860, calh:IJ00_09070, hya:HY04AAS1_1631, rpb:RPB_1148, reh:H16_B1699, lpc:LPC_1984, ret:RHE_CH02884